Cardiolipin Biosynthesis CL(18:1(11Z)/22:5(7Z,10Z,13Z,16Z,19Z)/18:1(9Z)/16:1(9Z)) (SMP0070704, PW071720)

Organism: Mus musculus
Category: Metabolic

Summary:
Cardiolipin (CL) is an important component of the inner mitochondrial membrane where it constitutes about 20% of the total lipid composition. It is essential for the optimal function of numerous enzymes that are involved in mitochondrial energy metabolism (Wikipedia). Cardiolipin biosynthesis occurs mainly in the mitochondria, but there also exists an alternative synthesis route for CDP-diacylglycerol that takes place in the endoplasmic reticulum. This second route may supplement this pathway. All membrane-localized enzymes are coloured dark green in the image. First, dihydroxyacetone phosphate (or glycerone phosphate) from glycolysis is used by the cytosolic enzyme glycerol-3-phosphate dehydrogenase [NAD(+)] to synthesize sn-glycerol 3-phosphate. Second, the mitochondrial outer membrane enzyme glycerol-3-phosphate acyltransferase esterifies an acyl-group to the sn-1 position of sn-glycerol 3-phosphate to form 1-acyl-sn-glycerol 3-phosphate (lysophosphatidic acid or LPA). Third, the enzyme 1-acyl-sn-glycerol-3-phosphate acyltransferase converts LPA into phosphatidic acid (PA or 1,2-diacyl-sn-glycerol 3-phosphate) by esterifying an acyl-group to the sn-2 position of the glycerol backbone. PA is then transferred to the inner mitochondrial membrane to continue cardiolipin synthesis. Fourth, magnesium-dependent phosphatidate cytidylyltransferase catalyzes the conversion of PA into CDP-diacylglycerol. Fifth, CDP-diacylglycerol--glycerol-3-phosphate 3-phosphatidyltransferase synthesizes phosphatidylglycerophosphate (PGP). Sixth, phosphatidylglycerophosphatase and protein-tyrosine phosphatase dephosphorylates PGP to form phosphatidylglycerol (PG). Last, cardiolipin synthase catalyzes the synthesis of cardiolipin by transferring a phosphatidyl group from a second CDP-diacylglycerol to PG. It requires a divalent metal cation cofactor.

Proteins:
Glycerol-3-phosphate acyltransferase 1, mitochondrial (Gpam, Q61586); Phosphatidylglycerophosphatase and protein-tyrosine phosphatase 1 (Ptpmt1, Q66GT5); CDP-diacylglycerol--glycerol-3-phosphate 3-phosphatidyltransferase, mitochondrial (Pgs1, Q8BHF7); Phosphatidate cytidylyltransferase 2 (Cds2, Q99L43); 1-acyl-sn-glycerol-3-phosphate acyltransferase epsilon (Agpat5, Q9D1E8); Cardiolipin synthase (CMP-forming) (Crls1, Q80ZM8); Glycerol-3-phosphate dehydrogenase [NAD(+)], cytoplasmic (Gpd1, P13707)

Metabolites:
CDP-DG(18:1(11Z)/22:5(7Z,10Z,13Z,16Z,19Z)); CDP-DG(18:1(9Z)/16:1(9Z)); CL(18:1(11Z)/22:5(7Z,10Z,13Z,16Z,19Z)/18:1(9Z)/16:1(9Z)); Clupanodonoyl-CoA; Coenzyme A; Cytidine monophosphate; Cytidine triphosphate; Dihydroxyacetone phosphate; Glycerol 3-phosphate; Hydrogen Ion; LPA(18:1(11Z)/0:0); NAD; NADH; PA(18:1(11Z)/22:5(7Z,10Z,13Z,16Z,19Z)); PG(18:1(11Z)/22:5(7Z,10Z,13Z,16Z,19Z)); PGP(18:1(11Z)/22:5(7Z,10Z,13Z,16Z,19Z)); Phosphate; Pyrophosphate; Water; cis-Vaccenoyl-CoA

Reactions and transport:
1. NADH + Dihydroxyacetone phosphate + Hydrogen Ion => NAD + Glycerol 3-phosphate; catalysed by Glycerol-3-phosphate dehydrogenase [NAD(+)], cytoplasmic (Gpd1)
2. Glycerol 3-phosphate + cis-Vaccenoyl-CoA => Coenzyme A + LPA(18:1(11Z)/0:0); catalysed by Glycerol-3-phosphate acyltransferase 1, mitochondrial (Gpam)
3. Clupanodonoyl-CoA + LPA(18:1(11Z)/0:0) => Coenzyme A + PA(18:1(11Z)/22:5(7Z,10Z,13Z,16Z,19Z)); catalysed by 1-acyl-sn-glycerol-3-phosphate acyltransferase epsilon (Agpat5)
4. Transport: PA(18:1(11Z)/22:5(7Z,10Z,13Z,16Z,19Z)) [Mitochondrial Outer Membrane] => PA(18:1(11Z)/22:5(7Z,10Z,13Z,16Z,19Z)) [Mitochondrial Inner Membrane]
5. Cytidine triphosphate + PA(18:1(11Z)/22:5(7Z,10Z,13Z,16Z,19Z)) => CDP-DG(18:1(11Z)/22:5(7Z,10Z,13Z,16Z,19Z)) + Pyrophosphate; catalysed by Phosphatidate cytidylyltransferase 2 (Cds2); EC 2.7.7.41
6. CDP-DG(18:1(11Z)/22:5(7Z,10Z,13Z,16Z,19Z)) + Glycerol 3-phosphate => Cytidine monophosphate + PGP(18:1(11Z)/22:5(7Z,10Z,13Z,16Z,19Z)); catalysed by CDP-diacylglycerol--glycerol-3-phosphate 3-phosphatidyltransferase, mitochondrial (Pgs1); EC 2.7.8.5
7. Water + PGP(18:1(11Z)/22:5(7Z,10Z,13Z,16Z,19Z)) => Phosphate + PG(18:1(11Z)/22:5(7Z,10Z,13Z,16Z,19Z)); catalysed by Phosphatidylglycerophosphatase and protein-tyrosine phosphatase 1 (Ptpmt1)
8. CDP-DG(18:1(9Z)/16:1(9Z)) + PG(18:1(11Z)/22:5(7Z,10Z,13Z,16Z,19Z)) => Cytidine monophosphate + CL(18:1(11Z)/22:5(7Z,10Z,13Z,16Z,19Z)/18:1(9Z)/16:1(9Z)); catalysed by Cardiolipin synthase (CMP-forming) (Crls1)

Linked pathways:
Glycolysis via Dihydroxyacetone phosphate